TRUNC_100 (petemeng/metagenomics-best-practices): L-ornithine biosynthesis I
Organism: an organism or community that the file does not name
4 reactions and 7 genes.

1. N2-Acetyl-L-ornithine:2-oxoglutarate aminotransferase (rxn01637_c0), EC 2.6.1.11
   2-Oxoglutarate + N-Acetylornithine <-> L-Glutamate + 2-Acetamido-5-oxopentanoate  (cytosol)
   Genes: TRUNC_100__k141_26498_12 or TRUNC_100__k141_50134_84

2. Acetyl-CoA:L-glutamate N-acetyltransferase (rxn00192_c0), EC 2.3.1.1
   Acetyl-CoA + L-Glutamate -> H+ + CoA + N-Acetyl-L-glutamate  (cytosol)
   Genes: TRUNC_100__k141_32645_28 or TRUNC_100__k141_42102_15 or TRUNC_100__k141_49171_13

3. ATP:N-acetyl-L-glutamate 5-phosphotransferase (rxn01917_c0), EC 2.7.2.8
   ATP + N-Acetyl-L-glutamate <-> ADP + n-acetylglutamyl-phosphate  (cytosol)
   Genes: TRUNC_100__k141_29181_43

4. N-acetyl-L-glutamate-5-semialdehyde:NADP+ 5-oxidoreductase (phosphrylating) (rxn02465_c0), EC 1.2.1.38
   Phosphate + NADP + 2-Acetamido-5-oxopentanoate <-> H+ + NADPH + n-acetylglutamyl-phosphate  (cytosol)
   Genes: TRUNC_100__k141_50134_40